One subsystem of GCF_964252455.1 (pascalaldo/bigg_models_data), a genome-scale metabolic model of an organism or community that the file does not name: 122 reactions and 172 genes.
The model file names no subsystems; reactions are grouped by the subsystem or pathway that their identifiers have in BiGG, VMH, KEGG or MetaCyc, so a group may be only a fragment of its pathway.

1. 2  hydroxymethyl phenol transport inout via proton symport
   2 Hydroxymethyl phenol [extracellular space] + H+ [extracellular space] <=> 2 Hydroxymethyl phenol [cytosol] + H+ [cytosol]

2. 2 Phosphoglycolate transport inout via proton symport
   2-Phosphoglycolate [extracellular space] + H+ [extracellular space] <=> 2-Phosphoglycolate [cytosol] + H+ [cytosol]

3. N-Acetyl-D-glucosamine transport via PEP:Pyr PTS
   N-Acetyl-D-glucosamine [extracellular space] + Phosphoenolpyruvate [cytosol] => N-Acetyl-D-glucosamine 6-phosphate [cytosol] + Pyruvate [cytosol]
   Genes: CLOINNGCF_964252455_17855 or (CLOINNGCF_964252455_09825 and CLOINNGCF_964252455_14935) or (CLOINNGCF_964252455_07795 and CLOINNGCF_964252455_09825 and CLOINNGCF_964252455_14935)

4. Galactose transport via PTS
   D-Galactose [extracellular space] + Phosphoenolpyruvate [cytosol] <=> D-Galactose 6-phosphate [cytosol] + Pyruvate [cytosol]
   Genes: CLOINNGCF_964252455_09825 and CLOINNGCF_964252455_14935

5. Lactose transport via PEP:Pyr PTS
   Lactose [extracellular space] + Phosphoenolpyruvate [cytosol] <=> Lactose-6-phosphate [cytosol] + Pyruvate [cytosol]

6. Dipeptide transport via ABC system ala-gln
   Ala-Gln [extracellular space] + ATP [cytosol] + H2O [cytosol] => ADP [cytosol] + Ala-Gln [cytosol] + H+ [cytosol] + Phosphate [cytosol]

7. Dipeptide transport via ABC system ala-gly
   L-alanylglycine [extracellular space] + ATP [cytosol] + H2O [cytosol] => ADP [cytosol] + L-alanylglycine [cytosol] + H+ [cytosol] + Phosphate [cytosol]

8. Dipeptide transport via ABC system ala-his
   Ala-His [extracellular space] + ATP [cytosol] + H2O [cytosol] => ADP [cytosol] + Ala-His [cytosol] + H+ [cytosol] + Phosphate [cytosol]

9. Dipeptide transport via ABC system ala-leu
   Ala-Leu [extracellular space] + ATP [cytosol] + H2O [cytosol] => ADP [cytosol] + Ala-Leu [cytosol] + H+ [cytosol] + Phosphate [cytosol]

10. Dipeptide transport via ABC system ala-thr
   Ala-L-Thr-L [extracellular space] + ATP [cytosol] + H2O [cytosol] => ADP [cytosol] + Ala-L-Thr-L [cytosol] + H+ [cytosol] + Phosphate [cytosol]

11. L-alanine transport via ABC system
   L-Alanine [extracellular space] + ATP [cytosol] + H2O [cytosol] => ADP [cytosol] + L-Alanine [cytosol] + H+ [cytosol] + Phosphate [cytosol]
   Genes: CLOINNGCF_964252455_05440 or CLOINNGCF_964252455_05445 or CLOINNGCF_964252455_17580 or (CLOINNGCF_964252455_14470 and CLOINNGCF_964252455_14475 and CLOINNGCF_964252455_14480 and CLOINNGCF_964252455_14485 and CLOINNGCF_964252455_14490)

12. Arbutin transport via PEPPyr PTS
   Arbutin [extracellular space] + Phosphoenolpyruvate [cytosol] => Arbutin 6-phosphate [cytosol] + Pyruvate [cytosol]
   Genes: CLOINNGCF_964252455_10680 or (CLOINNGCF_964252455_09825 and CLOINNGCF_964252455_14935) or (CLOINNGCF_964252455_08510 and CLOINNGCF_964252455_09825 and CLOINNGCF_964252455_14935)

13. L-arabinose transport via ABC system, EC 3.6.3.17
   L-Arabinose [extracellular space] + ATP [cytosol] + H2O [cytosol] => ADP [cytosol] + L-Arabinose [cytosol] + H+ [cytosol] + Phosphate [cytosol]
   Genes: CLOINNGCF_964252455_04355 and CLOINNGCF_964252455_04360

14. L-arabinose transport via proton symport
   L-Arabinose [extracellular space] + H+ [extracellular space] => L-Arabinose [cytosol] + H+ [cytosol]
   Genes: CLOINNGCF_964252455_04070

15. L-ascorbate transport via PEP:Pyr PTS
   L-Ascorbate [extracellular space] + Phosphoenolpyruvate [cytosol] => L-ascorbate-6-phosphate [cytosol] + Pyruvate [cytosol]
   Genes: CLOINNGCF_964252455_09825 and CLOINNGCF_964252455_10765 and CLOINNGCF_964252455_10770 and CLOINNGCF_964252455_14935

16. L-aspartate transport via ABC system, EC 3.6.3.21
   L-Aspartate [extracellular space] + ATP [cytosol] + H2O [cytosol] => ADP [cytosol] + L-Aspartate [cytosol] + H+ [cytosol] + Phosphate [cytosol]
   Genes: CLOINNGCF_964252455_05440 or CLOINNGCF_964252455_05445 or CLOINNGCF_964252455_17580 or (CLOINNGCF_964252455_15335 and CLOINNGCF_964252455_17585)

17. Biotin ABC transporter
   ATP [cytosol] + Biotin [extracellular space] + H2O [cytosol] => ADP [cytosol] + Biotin [cytosol] + H+ [cytosol] + Phosphate [cytosol]
   Genes: CLOINNGCF_964252455_05405 and CLOINNGCF_964252455_08480 and CLOINNGCF_964252455_08485 and CLOINNGCF_964252455_08490

18. Calcium efflux  via ABC system, EC 3.6.3.8
   ATP [cytosol] + Calcium [cytosol] + H2O [cytosol] => ADP [cytosol] + Calcium [extracellular space] + H+ [cytosol] + Phosphate [cytosol]
   Genes: CLOINNGCF_964252455_02705

19. Cadmium transport out via ABC system, EC 3.6.3.3, 3.6.3.46
   ATP [cytosol] + Cadmium [cytosol] + H2O [cytosol] => ADP [cytosol] + Cadmium [extracellular space] + H+ [cytosol] + Phosphate [cytosol]
   Genes: CLOINNGCF_964252455_17235

20. Choline sulfate transport in via ABC system
   ATP [cytosol] + Choline sulfate [extracellular space] + H2O [cytosol] => ADP [cytosol] + Choline sulfate [cytosol] + H+ [cytosol] + Phosphate [cytosol]
   Genes: CLOINNGCF_964252455_07115 or CLOINNGCF_964252455_07485

21. L-cysteine transport via ABC system, EC 3.6.3.21
   ATP [cytosol] + L-Cysteine [extracellular space] + H2O [cytosol] => ADP [cytosol] + L-Cysteine [cytosol] + H+ [cytosol] + Phosphate [cytosol]
   Genes: CLOINNGCF_964252455_05440 or CLOINNGCF_964252455_05445 or CLOINNGCF_964252455_07235 or CLOINNGCF_964252455_17580

22. D-alanine transport via proton symport
   D-Alanine [extracellular space] + H+ [extracellular space] => D-Alanine [cytosol] + H+ [cytosol]
   Genes: CLOINNGCF_964252455_05595 or CLOINNGCF_964252455_17215

23. Dipeptide transport via ABC system  ala asp
   Ala L asp L [extracellular space] + ATP [cytosol] + H2O [cytosol] => ADP [cytosol] + Ala L asp L [cytosol] + H+ [cytosol] + Phosphate [cytosol]
   Genes: CLOINNGCF_964252455_14500 and CLOINNGCF_964252455_14505 and CLOINNGCF_964252455_14510 and CLOINNGCF_964252455_14570

24. Dipeptide transport via ABC system  gly glu
   ATP [cytosol] + Gly glu L [extracellular space] + H2O [cytosol] => ADP [cytosol] + Gly glu L [cytosol] + H+ [cytosol] + Phosphate [cytosol]
   Genes: CLOINNGCF_964252455_14500 and CLOINNGCF_964252455_14505 and CLOINNGCF_964252455_14510 and CLOINNGCF_964252455_14570

25. Dipeptide transport via ABC system  met ala
   ATP [cytosol] + H2O [cytosol] + Met L ala L C8H16N2O3S [extracellular space] => ADP [cytosol] + H+ [cytosol] + Met L ala L C8H16N2O3S [cytosol] + Phosphate [cytosol]
   Genes: CLOINNGCF_964252455_14500 and CLOINNGCF_964252455_14505 and CLOINNGCF_964252455_14510 and CLOINNGCF_964252455_14570

26. Dipeptide transport via ABC system  gly asp
   ATP [cytosol] + Gly asp L [extracellular space] + H2O [cytosol] => ADP [cytosol] + Gly asp L [cytosol] + H+ [cytosol] + Phosphate [cytosol]
   Genes: CLOINNGCF_964252455_14500 and CLOINNGCF_964252455_14505 and CLOINNGCF_964252455_14510 and CLOINNGCF_964252455_14570

27. Dipeptide transport via ABC system  gly pro L
   ATP [cytosol] + Gly pro L C7H12N2O3 [extracellular space] + H2O [cytosol] => ADP [cytosol] + Gly pro L C7H12N2O3 [cytosol] + H+ [cytosol] + Phosphate [cytosol]
   Genes: CLOINNGCF_964252455_14500 and CLOINNGCF_964252455_14505 and CLOINNGCF_964252455_14510 and CLOINNGCF_964252455_14570

28. Dipeptide transport via ABC system  cgly
   ATP [cytosol] + Cys Gly [extracellular space] + H2O [cytosol] => ADP [cytosol] + Cys Gly [cytosol] + H+ [cytosol] + Phosphate [cytosol]
   Genes: CLOINNGCF_964252455_14500 and CLOINNGCF_964252455_14505 and CLOINNGCF_964252455_14510 and CLOINNGCF_964252455_14570

29. Dipeptide transport via ABC system  ala glu
   Ala L glu L [extracellular space] + ATP [cytosol] + H2O [cytosol] => ADP [cytosol] + Ala L glu L [cytosol] + H+ [cytosol] + Phosphate [cytosol]
   Genes: CLOINNGCF_964252455_14500 and CLOINNGCF_964252455_14505 and CLOINNGCF_964252455_14510 and CLOINNGCF_964252455_14570

30. Dipeptide transport via ABC system  gly asn
   ATP [cytosol] + Gly asn L [extracellular space] + H2O [cytosol] => ADP [cytosol] + Gly asn L [cytosol] + H+ [cytosol] + Phosphate [cytosol]
   Genes: CLOINNGCF_964252455_14500 and CLOINNGCF_964252455_14505 and CLOINNGCF_964252455_14510 and CLOINNGCF_964252455_14570

31. D-serine transport via proton symport
   H+ [extracellular space] + D-Serine [extracellular space] => H+ [cytosol] + D-Serine [cytosol]
   Genes: CLOINNGCF_964252455_17215

32. Iron (II) transport via ABC system
   ATP [cytosol] + Fe2+ [extracellular space] + H2O [cytosol] => ADP [cytosol] + Fe2+ [cytosol] + H+ [cytosol] + Phosphate [cytosol]
   Genes: CLOINNGCF_964252455_01190 or CLOINNGCF_964252455_01915 or CLOINNGCF_964252455_15280 or CLOINNGCF_964252455_19980 or (CLOINNGCF_964252455_01915 and CLOINNGCF_964252455_01920)

33. Iron (III) transport via ABC system, EC 3.6.3.30
   ATP [cytosol] + Iron (Fe3+) [extracellular space] + H2O [cytosol] => ADP [cytosol] + Iron (Fe3+) [cytosol] + H+ [cytosol] + Phosphate [cytosol]
   Genes: CLOINNGCF_964252455_05985 or CLOINNGCF_964252455_05990 or CLOINNGCF_964252455_05995 or CLOINNGCF_964252455_08445 or (CLOINNGCF_964252455_05985 and CLOINNGCF_964252455_05990) or (CLOINNGCF_964252455_05985 and CLOINNGCF_964252455_05995) or (CLOINNGCF_964252455_05990 and CLOINNGCF_964252455_05995) or (CLOINNGCF_964252455_05985 and CLOINNGCF_964252455_05990 and CLOINNGCF_964252455_05995)

34. Iron  III  dicitrate transport via ABC system
   ATP [cytosol] + 2 Citrate [extracellular space] + Iron (Fe3+) [extracellular space] + H2O [cytosol] => ADP [cytosol] + 2 Citrate [cytosol] + Iron (Fe3+) [cytosol] + H+ [cytosol] + Phosphate [cytosol]
   Genes: CLOINNGCF_964252455_05985 or CLOINNGCF_964252455_05995 or (CLOINNGCF_964252455_05985 and CLOINNGCF_964252455_05995)

35. D-fructose transport via PEP:Pyr PTS
   D-Fructose [extracellular space] + Phosphoenolpyruvate [cytosol] => D-Fructose 1-phosphate [cytosol] + Pyruvate [cytosol]
   Genes: CLOINNGCF_964252455_03380 or CLOINNGCF_964252455_09180 or (CLOINNGCF_964252455_05370 and CLOINNGCF_964252455_10740) or (CLOINNGCF_964252455_07770 and CLOINNGCF_964252455_07775) or (CLOINNGCF_964252455_07945 and CLOINNGCF_964252455_07950) or (CLOINNGCF_964252455_13715 and CLOINNGCF_964252455_13720) or (CLOINNGCF_964252455_01965 and CLOINNGCF_964252455_10040 and CLOINNGCF_964252455_10045) or (CLOINNGCF_964252455_03385 and CLOINNGCF_964252455_09825 and CLOINNGCF_964252455_14935) or (CLOINNGCF_964252455_09180 and CLOINNGCF_964252455_09825 and CLOINNGCF_964252455_14935) or (CLOINNGCF_964252455_09825 and CLOINNGCF_964252455_14935 and CLOINNGCF_964252455_15290) or (CLOINNGCF_964252455_09825 and CLOINNGCF_964252455_14935 and CLOINNGCF_964252455_15295) or (CLOINNGCF_964252455_09825 and CLOINNGCF_964252455_14935 and CLOINNGCF_964252455_15300) or (CLOINNGCF_964252455_09825 and CLOINNGCF_964252455_14935 and CLOINNGCF_964252455_16360) or (CLOINNGCF_964252455_03845 and CLOINNGCF_964252455_08925 and CLOINNGCF_964252455_12500 and CLOINNGCF_964252455_17900) or (CLOINNGCF_964252455_08290 and CLOINNGCF_964252455_12600 and CLOINNGCF_964252455_15130 and CLOINNGCF_964252455_21670) or (CLOINNGCF_964252455_15390 and CLOINNGCF_964252455_15400 and CLOINNGCF_964252455_15405 and CLOINNGCF_964252455_15410) or (CLOINNGCF_964252455_08180 and CLOINNGCF_964252455_08190 and CLOINNGCF_964252455_09825 and CLOINNGCF_964252455_12495 and CLOINNGCF_964252455_14935)

36. Galactitol transport via PEP:Pyr PTS
   Galactitol [extracellular space] + Phosphoenolpyruvate [cytosol] => Galactitol 1-phosphate [cytosol] + Pyruvate [cytosol]
   Genes: (CLOINNGCF_964252455_09825 and CLOINNGCF_964252455_14935) or (CLOINNGCF_964252455_06475 and CLOINNGCF_964252455_08060 and CLOINNGCF_964252455_16170) or (CLOINNGCF_964252455_10955 and CLOINNGCF_964252455_13540 and CLOINNGCF_964252455_16165) or (CLOINNGCF_964252455_13530 and CLOINNGCF_964252455_13540 and CLOINNGCF_964252455_16170) or (CLOINNGCF_964252455_08060 and CLOINNGCF_964252455_09825 and CLOINNGCF_964252455_13540 and CLOINNGCF_964252455_14935 and CLOINNGCF_964252455_16170)

37. D-glucosamine transport via PEP:Pyr PTS
   D-Glucosamine [extracellular space] + Phosphoenolpyruvate [cytosol] => D-Glucosamine 6-phosphate [cytosol] + Pyruvate [cytosol]
   Genes: CLOINNGCF_964252455_08510 or (CLOINNGCF_964252455_09825 and CLOINNGCF_964252455_14935) or (CLOINNGCF_964252455_09825 and CLOINNGCF_964252455_14935 and CLOINNGCF_964252455_17855)

38. D-glucose transport via ABC system, EC 3.6.3.17
   ATP [cytosol] + D-Glucose [extracellular space] + H2O [cytosol] => ADP [cytosol] + D-Glucose [cytosol] + H+ [cytosol] + Phosphate [cytosol]
   Genes: CLOINNGCF_964252455_22090 or (CLOINNGCF_964252455_04355 and CLOINNGCF_964252455_04360 and CLOINNGCF_964252455_13630)

39. D-glucose transport via PEP:Pyr PTS
   D-Glucose [extracellular space] + Phosphoenolpyruvate [cytosol] => D-Glucose 6-phosphate [cytosol] + Pyruvate [cytosol]
   Genes: CLOINNGCF_964252455_07295 or CLOINNGCF_964252455_08510 or CLOINNGCF_964252455_15370 or CLOINNGCF_964252455_17845 or (CLOINNGCF_964252455_03765 and CLOINNGCF_964252455_10680) or (CLOINNGCF_964252455_07795 and CLOINNGCF_964252455_09825 and CLOINNGCF_964252455_14935) or (CLOINNGCF_964252455_09825 and CLOINNGCF_964252455_14935 and CLOINNGCF_964252455_15290) or (CLOINNGCF_964252455_09825 and CLOINNGCF_964252455_14935 and CLOINNGCF_964252455_15295) or (CLOINNGCF_964252455_09825 and CLOINNGCF_964252455_14935 and CLOINNGCF_964252455_15300) or (CLOINNGCF_964252455_07795 and CLOINNGCF_964252455_09825 and CLOINNGCF_964252455_14935 and CLOINNGCF_964252455_15310)

40. L-glutamine transport via ABC system, EC 3.6.3.21
   ATP [cytosol] + L-Glutamine [extracellular space] + H2O [cytosol] => ADP [cytosol] + L-Glutamine [cytosol] + H+ [cytosol] + Phosphate [cytosol]
   Genes: CLOINNGCF_964252455_05440 or CLOINNGCF_964252455_05445 or CLOINNGCF_964252455_07235 or CLOINNGCF_964252455_17580

41. L-glutamate transport via ABC system, EC 3.6.3.21
   ATP [cytosol] + L-Glutamate [extracellular space] + H2O [cytosol] => ADP [cytosol] + L-Glutamate [cytosol] + H+ [cytosol] + Phosphate [cytosol]
   Genes: CLOINNGCF_964252455_05440 or CLOINNGCF_964252455_05445 or CLOINNGCF_964252455_17580 or (CLOINNGCF_964252455_15335 and CLOINNGCF_964252455_17585)

42. Na+/glutamate symport
   L-Glutamate [extracellular space] + Sodium [extracellular space] => L-Glutamate [cytosol] + Sodium [cytosol]
   Genes: CLOINNGCF_964252455_08470

43. Glycine betaine transport via ABC system
   ATP [cytosol] + Glycine betaine [extracellular space] + H2O [cytosol] => ADP [cytosol] + Glycine betaine [cytosol] + H+ [cytosol] + Phosphate [cytosol]
   Genes: CLOINNGCF_964252455_07115 or CLOINNGCF_964252455_07485 or CLOINNGCF_964252455_20195 or (CLOINNGCF_964252455_07485 and CLOINNGCF_964252455_19380 and CLOINNGCF_964252455_19385)

44. Sn-Glycerol 3-phosphate transport via ABC system, EC 3.6.3.20
   ATP [cytosol] + Glycerol 3-phosphate [extracellular space] + H2O [cytosol] => ADP [cytosol] + Glycerol 3-phosphate [cytosol] + H+ [cytosol] + Phosphate [cytosol]
   Genes: CLOINNGCF_964252455_13630

45. Gly-Cys ABC transporters
   ATP [cytosol] + Gly-Cys [extracellular space] + H2O [cytosol] => ADP [cytosol] + Gly-Cys [cytosol] + Phosphate [cytosol]

46. Dipeptide transport via ABC system gly-gln
   ATP [cytosol] + Gly-Gln [extracellular space] + H2O [cytosol] => ADP [cytosol] + Gly-Gln [cytosol] + H+ [cytosol] + Phosphate [cytosol]

47. Tripeptide transport
   ATP [cytosol] + Glycine-glycine-glutamine tripeptide [extracellular space] + H2O [cytosol] => ADP [cytosol] + Glycine-glycine-glutamine tripeptide [cytosol] + H+ [cytosol] + Phosphate [cytosol]

48. Gly-Leu ABC transporters
   ATP [cytosol] + Gly-Leu [extracellular space] + H2O [cytosol] => ADP [cytosol] + Gly-Leu [cytosol] + Phosphate [cytosol]

49. Dipeptide transport via ABC system gly-met
   ATP [cytosol] + Gly-Met [extracellular space] + H2O [cytosol] => ADP [cytosol] + Gly-Met [cytosol] + H+ [cytosol] + Phosphate [cytosol]

50. Gly-Phe ABC transporters
   ATP [cytosol] + Gly-Phe [extracellular space] + H2O [cytosol] => ADP [cytosol] + Gly-Phe [cytosol] + Phosphate [cytosol]

51. Gly-Try ABC transporters
   ATP [cytosol] + Gly-Tyr [extracellular space] + H2O [cytosol] => ADP [cytosol] + Gly-Tyr [cytosol] + Phosphate [cytosol]

52. Glutathione transport
   ATP [cytosol] + Reduced glutathione [extracellular space] + H2O [cytosol] => ADP [cytosol] + Reduced glutathione [cytosol] + H+ [cytosol] + Phosphate [cytosol]
   Genes: CLOINNGCF_964252455_07235 or CLOINNGCF_964252455_09800 or CLOINNGCF_964252455_15335

53. H2s transport (diffusion)
   Hydrogen sulfide [cytosol] <=> Hydrogen sulfide [extracellular space]
   Genes: none (spontaneous)

54. L-histidine transport via ABC system, EC 3.6.3.21
   ATP [cytosol] + H2O [cytosol] + L-Histidine [extracellular space] => ADP [cytosol] + H+ [cytosol] + L-Histidine [cytosol] + Phosphate [cytosol]
   Genes: CLOINNGCF_964252455_05440 or CLOINNGCF_964252455_05445 or CLOINNGCF_964252455_17580

55. Hydroxymethl pyrimidine phosphate ABC transport
   4-Amino-5-hydroxymethyl-2-methylpyrimidine [extracellular space] + ATP [cytosol] + H2O [cytosol] => 4-Amino-5-hydroxymethyl-2-methylpyrimidine [cytosol] + ADP [cytosol] + H+ [cytosol] + Phosphate [cytosol]

56. Hydroquinone transport inout via proton symport
   H+ [extracellular space] + Hydroquinone [extracellular space] <=> H+ [cytosol] + Hydroquinone [cytosol]

57. L-isoleucine transport via ABC system
   ATP [cytosol] + H2O [cytosol] + L-Isoleucine [extracellular space] => ADP [cytosol] + H+ [cytosol] + L-Isoleucine [cytosol] + Phosphate [cytosol]
   Genes: CLOINNGCF_964252455_05440 or CLOINNGCF_964252455_05445 or CLOINNGCF_964252455_17580 or (CLOINNGCF_964252455_14470 and CLOINNGCF_964252455_14475 and CLOINNGCF_964252455_14480 and CLOINNGCF_964252455_14485 and CLOINNGCF_964252455_14490)

58. L isoleucine reversible transport via proton symport
   H+ [extracellular space] + L-Isoleucine [extracellular space] => H+ [cytosol] + L-Isoleucine [cytosol]
   Genes: CLOINNGCF_964252455_03970 or CLOINNGCF_964252455_21805 or (CLOINNGCF_964252455_03970 and CLOINNGCF_964252455_03975)

59. Inositol transport in via ABC transport
   ATP [cytosol] + H2O [cytosol] + Myo-Inositol [extracellular space] => ADP [cytosol] + H+ [cytosol] + Myo-Inositol [cytosol] + Phosphate [cytosol]
   Genes: CLOINNGCF_964252455_22090

60. Potassium ABC transporter, EC 3.6.3.10, 3.6.3.12
   ATP [cytosol] + H2O [cytosol] + Potassium [extracellular space] => ADP [cytosol] + H+ [cytosol] + Potassium [cytosol] + Phosphate [cytosol]
   Genes: CLOINNGCF_964252455_02310 or (CLOINNGCF_964252455_02315 and CLOINNGCF_964252455_02320)

61. Potassium transport via uniport (facilitated diffusion)
   Potassium [extracellular space] <=> Potassium [cytosol]
   Genes: CLOINNGCF_964252455_02345 or CLOINNGCF_964252455_13085 or (CLOINNGCF_964252455_02335 and CLOINNGCF_964252455_02340)

62. L-leucine transport via ABC system
   ATP [cytosol] + H2O [cytosol] + L-Leucine [extracellular space] => ADP [cytosol] + H+ [cytosol] + L-Leucine [cytosol] + Phosphate [cytosol]
   Genes: CLOINNGCF_964252455_05440 or CLOINNGCF_964252455_05445 or CLOINNGCF_964252455_17580 or (CLOINNGCF_964252455_14470 and CLOINNGCF_964252455_14475 and CLOINNGCF_964252455_14480 and CLOINNGCF_964252455_14485 and CLOINNGCF_964252455_14490)

63. L leucine reversible transport via proton symport
   H+ [extracellular space] + L-Leucine [extracellular space] => H+ [cytosol] + L-Leucine [cytosol]
   Genes: CLOINNGCF_964252455_03970 or CLOINNGCF_964252455_21805 or (CLOINNGCF_964252455_03970 and CLOINNGCF_964252455_03975)

64. Tripeptide transport
   ATP [cytosol] + H2O [cytosol] + Lysine-glutamine-glycine tripeptide [extracellular space] => ADP [cytosol] + H+ [cytosol] + Lysine-glutamine-glycine tripeptide [cytosol] + Phosphate [cytosol]

65. MALTHPabc
   ATP [cytosol] + H2O [cytosol] + Maltoheptaose [extracellular space] => ADP [cytosol] + H+ [cytosol] + Maltoheptaose [cytosol] + Phosphate [cytosol]
   Genes: CLOINNGCF_964252455_22090

66. Maltohexaose transport via ABC system
   ATP [cytosol] + H2O [cytosol] + Maltohexaose [extracellular space] => ADP [cytosol] + H+ [cytosol] + Maltohexaose [cytosol] + Phosphate [cytosol]
   Genes: CLOINNGCF_964252455_04090

67. Maltotriose transport via ABC system, EC 3.6.3
   ATP [cytosol] + H2O [cytosol] + Maltotriose [extracellular space] => ADP [cytosol] + H+ [cytosol] + Maltotriose [cytosol] + Phosphate [cytosol]
   Genes: CLOINNGCF_964252455_04090

68. Maltose transport via ABC system, EC 3.6.3.19
   ATP [cytosol] + H2O [cytosol] + Maltose [extracellular space] => ADP [cytosol] + H+ [cytosol] + Maltose [cytosol] + Phosphate [cytosol]
   Genes: CLOINNGCF_964252455_04075 or CLOINNGCF_964252455_04090 or CLOINNGCF_964252455_22090 or (CLOINNGCF_964252455_04355 and CLOINNGCF_964252455_04360 and CLOINNGCF_964252455_13630)

69. Maltose transport via PEP:Pyr PTS
   Maltose [extracellular space] + Phosphoenolpyruvate [cytosol] => Maltose 6'-phosphate [cytosol] + Pyruvate [cytosol]
   Genes: (CLOINNGCF_964252455_03765 and CLOINNGCF_964252455_10680) or (CLOINNGCF_964252455_06535 and CLOINNGCF_964252455_09825 and CLOINNGCF_964252455_14935) or (CLOINNGCF_964252455_07795 and CLOINNGCF_964252455_09825 and CLOINNGCF_964252455_14935 and CLOINNGCF_964252455_15310)

70. Malate HNa lactate antiporter
   2 H+ [extracellular space] + L-Lactate [cytosol] + L-Malate [extracellular space] + Sodium [cytosol] => 2 H+ [cytosol] + L-Lactate [extracellular space] + L-Malate [cytosol] + Sodium [extracellular space]
   Genes: CLOINNGCF_964252455_08375

71. Na+/malate symporter
   L-Malate [extracellular space] + Sodium [extracellular space] => L-Malate [periplasm] + Sodium [periplasm]

72. D-mannose transport via PEP:Pyr PTS
   D-Mannose [extracellular space] + Phosphoenolpyruvate [cytosol] => D-Mannose 6-phosphate [cytosol] + Pyruvate [cytosol]
   Genes: (CLOINNGCF_964252455_05370 and CLOINNGCF_964252455_10740) or (CLOINNGCF_964252455_07580 and CLOINNGCF_964252455_07775) or (CLOINNGCF_964252455_07775 and CLOINNGCF_964252455_13720) or (CLOINNGCF_964252455_01965 and CLOINNGCF_964252455_10040 and CLOINNGCF_964252455_10045) or (CLOINNGCF_964252455_09825 and CLOINNGCF_964252455_12830 and CLOINNGCF_964252455_14935) or (CLOINNGCF_964252455_09825 and CLOINNGCF_964252455_14935 and CLOINNGCF_964252455_15290) or (CLOINNGCF_964252455_09825 and CLOINNGCF_964252455_14935 and CLOINNGCF_964252455_15295) or (CLOINNGCF_964252455_09825 and CLOINNGCF_964252455_14935 and CLOINNGCF_964252455_15300) or (CLOINNGCF_964252455_03845 and CLOINNGCF_964252455_08925 and CLOINNGCF_964252455_12500 and CLOINNGCF_964252455_17900) or (CLOINNGCF_964252455_07795 and CLOINNGCF_964252455_09825 and CLOINNGCF_964252455_13715 and CLOINNGCF_964252455_14935) or (CLOINNGCF_964252455_08290 and CLOINNGCF_964252455_12600 and CLOINNGCF_964252455_15130 and CLOINNGCF_964252455_21670) or (CLOINNGCF_964252455_15390 and CLOINNGCF_964252455_15400 and CLOINNGCF_964252455_15405 and CLOINNGCF_964252455_15410)

73. L-Methionine S-oxide transport via ABC system
   ATP [cytosol] + H2O [cytosol] + L-Methionine Sulfoxide [extracellular space] => ADP [cytosol] + H+ [cytosol] + L-Methionine Sulfoxide [cytosol] + Phosphate [cytosol]
   Genes: CLOINNGCF_964252455_01855

74. L-Methionine R-oxide transport via ABC system
   ATP [cytosol] + H2O [cytosol] + L-methionine-R-sulfoxide [extracellular space] => ADP [cytosol] + H+ [cytosol] + L-methionine-R-sulfoxide [cytosol] + Phosphate [cytosol]
   Genes: CLOINNGCF_964252455_01855

75. L methionine S oxide transport via ABC system
   ATP [cytosol] + H2O [cytosol] + L Methionine S oxide [extracellular space] => ADP [cytosol] + H+ [cytosol] + L Methionine S oxide [cytosol] + Phosphate [cytosol]
   Genes: CLOINNGCF_964252455_01865 or CLOINNGCF_964252455_17580

76. L-methionine transport via ABC system
   ATP [cytosol] + H2O [cytosol] + L-Methionine [extracellular space] => ADP [cytosol] + H+ [cytosol] + L-Methionine [cytosol] + Phosphate [cytosol]
   Genes: CLOINNGCF_964252455_01865 or CLOINNGCF_964252455_05440 or CLOINNGCF_964252455_05445 or CLOINNGCF_964252455_17580 or CLOINNGCF_964252455_18860 or (CLOINNGCF_964252455_01855 and CLOINNGCF_964252455_18860) or (CLOINNGCF_964252455_01860 and CLOINNGCF_964252455_01865)

77. Magnesium transport in/out via permease (no H+)
   Magnesium [cytosol] <=> Magnesium [extracellular space]
   Genes: CLOINNGCF_964252455_02255 or CLOINNGCF_964252455_07350 or CLOINNGCF_964252455_09320 or CLOINNGCF_964252455_17200 or CLOINNGCF_964252455_17355

78. Mannitol transport via PEP:Pyr PTS
   D-Mannitol [extracellular space] + Phosphoenolpyruvate [cytosol] => D-Mannitol 1-phosphate [cytosol] + Pyruvate [cytosol]
   Genes: CLOINNGCF_964252455_17745 or (CLOINNGCF_964252455_09825 and CLOINNGCF_964252455_14935) or (CLOINNGCF_964252455_09825 and CLOINNGCF_964252455_14935 and CLOINNGCF_964252455_17745) or (CLOINNGCF_964252455_09825 and CLOINNGCF_964252455_14935 and CLOINNGCF_964252455_17750)

79. Manganese transport via ABC system, EC 3.6.3.35
   ATP [cytosol] + H2O [cytosol] + Manganese [extracellular space] => ADP [cytosol] + H+ [cytosol] + Manganese [cytosol] + Phosphate [cytosol]
   Genes: CLOINNGCF_964252455_00020 or CLOINNGCF_964252455_05985 or CLOINNGCF_964252455_14805

80. Methanesulfonate transport via ABC system
   ATP [cytosol] + H2O [cytosol] + Methanesulfonate [extracellular space] => ADP [cytosol] + H+ [cytosol] + Methanesulfonate [cytosol] + Phosphate [cytosol]
   Genes: CLOINNGCF_964252455_15500

81. Sodium proton antiporter (H:NA is 2)
   2 H+ [extracellular space] + Sodium [cytosol] => 2 H+ [cytosol] + Sodium [extracellular space]
   Genes: CLOINNGCF_964252455_18445

82. Phosphate transport via ABC system, EC 3.6.3.27
   ATP [cytosol] + H2O [cytosol] + Phosphate [extracellular space] => ADP [cytosol] + H+ [cytosol] + 2 Phosphate [cytosol]
   Genes: CLOINNGCF_964252455_01795 or CLOINNGCF_964252455_01800 or CLOINNGCF_964252455_01805 or CLOINNGCF_964252455_09650 or CLOINNGCF_964252455_12400 or (CLOINNGCF_964252455_01795 and CLOINNGCF_964252455_01810)

83. Tripeptide Opp3 transport
   ATP [cytosol] + H2O [cytosol] + Proline-histidine-glutamine tripeptide [extracellular space] => ADP [cytosol] + H+ [cytosol] + Phosphate [cytosol] + Proline-histidine-glutamine tripeptide [cytosol]
   Genes: CLOINNGCF_964252455_14510

84. L-proline transport via ABC system
   ATP [cytosol] + H2O [cytosol] + L-Proline [extracellular space] => ADP [cytosol] + H+ [cytosol] + Phosphate [cytosol] + L-Proline [cytosol]
   Genes: CLOINNGCF_964252455_05440 or CLOINNGCF_964252455_05445 or CLOINNGCF_964252455_07485 or CLOINNGCF_964252455_17580 or (CLOINNGCF_964252455_07490 and CLOINNGCF_964252455_20355)

85. Putrescine transport via ABC system, EC 3.6.3.31
   ATP [cytosol] + H2O [cytosol] + Putrescine [extracellular space] => ADP [cytosol] + H+ [cytosol] + Phosphate [cytosol] + Putrescine [cytosol]
   Genes: CLOINNGCF_964252455_08445 or CLOINNGCF_964252455_13145 or (CLOINNGCF_964252455_08445 and CLOINNGCF_964252455_21815) or (CLOINNGCF_964252455_20810 and CLOINNGCF_964252455_21815) or (CLOINNGCF_964252455_21815 and CLOINNGCF_964252455_21820 and CLOINNGCF_964252455_21825)

86. Raffinose transport in via proton symport
   H+ [extracellular space] + Raffinose [extracellular space] => H+ [cytosol] + Raffinose [cytosol]

87. Riboflavin transport in via proton symport
   H+ [extracellular space] + Riboflavin C17H20N4O6 [extracellular space] => H+ [cytosol] + Riboflavin C17H20N4O6 [cytosol]
   Genes: CLOINNGCF_964252455_20770 or (CLOINNGCF_964252455_08480 and CLOINNGCF_964252455_08485 and CLOINNGCF_964252455_08490)

88. Salicin transport via PEP:Pyr PTS
   Phosphoenolpyruvate [cytosol] + Salicin [extracellular space] => Pyruvate [cytosol] + Salicin 6-phosphate [cytosol]
   Genes: CLOINNGCF_964252455_10680 or (CLOINNGCF_964252455_09825 and CLOINNGCF_964252455_14935) or (CLOINNGCF_964252455_08510 and CLOINNGCF_964252455_09825 and CLOINNGCF_964252455_14935)

89. Tripeptide transport
   ATP [cytosol] + H2O [cytosol] + Serine-glutamine-glycine tripeptide [extracellular space] => ADP [cytosol] + H+ [cytosol] + Phosphate [cytosol] + Serine-glutamine-glycine tripeptide [cytosol]
   Genes: CLOINNGCF_964252455_14510

90. Siderophore Mediated Iron Acquisition: Staphyloferrin B transport via ABC
   ATP [cytosol] + H2O [cytosol] + Iron bound extracellular staphyloferrin A [extracellular space] => ADP [cytosol] + Fe2+ [cytosol] + H+ [cytosol] + Phosphate [cytosol] + Staphyloferrin A [cytosol]
   Genes: CLOINNGCF_964252455_01190

91. Siderophore Mediated Iron Acquisition: Staphyloferrin A export
   ATP [cytosol] + H2O [cytosol] + Staphyloferrin A [cytosol] => ADP [cytosol] + H+ [cytosol] + Phosphate [cytosol] + Staphyloferrin A [extracellular space]
   Genes: CLOINNGCF_964252455_01190

92. STFRNAt
   Staphyloferrin A [cytosol] => Staphyloferrin A [extracellular space]
   Genes: CLOINNGCF_964252455_20735

93. Sulfate transport in via proton symport
   H+ [extracellular space] + Sulfate [extracellular space] => H+ [cytosol] + Sulfate [cytosol]
   Genes: CLOINNGCF_964252455_02360

94. Spermidine transport via ABC system, EC 3.6.3.31
   ATP [cytosol] + H2O [cytosol] + Spermidine [extracellular space] => ADP [cytosol] + H+ [cytosol] + Phosphate [cytosol] + Spermidine [cytosol]
   Genes: CLOINNGCF_964252455_13145 or CLOINNGCF_964252455_21815 or CLOINNGCF_964252455_21825 or (CLOINNGCF_964252455_08445 and CLOINNGCF_964252455_21815) or (CLOINNGCF_964252455_20810 and CLOINNGCF_964252455_21815)

95. Sucrose transport via PEP:Pyr PTS
   Phosphoenolpyruvate [cytosol] + Sucrose [extracellular space] => Pyruvate [cytosol] + Sucrose 6-phosphate [cytosol]
   Genes: (CLOINNGCF_964252455_09825 and CLOINNGCF_964252455_14935) or (CLOINNGCF_964252455_09825 and CLOINNGCF_964252455_14935 and CLOINNGCF_964252455_17855)

96. Sulfoacetate transport via ABC system
   ATP [cytosol] + H2O [cytosol] + Sulfoacetate [extracellular space] => ADP [cytosol] + H+ [cytosol] + Phosphate [cytosol] + Sulfoacetate [cytosol]
   Genes: CLOINNGCF_964252455_15500

97. Sulfate transport via ABC system, EC 3.6.3.25
   ATP [cytosol] + H2O [cytosol] + Sulfate [extracellular space] => ADP [cytosol] + H+ [cytosol] + Phosphate [cytosol] + Sulfate [cytosol]
   Genes: CLOINNGCF_964252455_08445 or CLOINNGCF_964252455_08985 or CLOINNGCF_964252455_13145

98. Sulfur diffusion
   Sulfur [extracellular space] <=> Sulfur [cytosol]
   Genes: none (spontaneous)

99. Trehalose transport via PEP:Pyr PTS, EC 2.7.1.69
   Phosphoenolpyruvate [cytosol] + Trehalose [extracellular space] => Pyruvate [cytosol] + Alpha,alpha'-Trehalose 6-phosphate [cytosol]
   Genes: CLOINNGCF_964252455_09825 and CLOINNGCF_964252455_14935

100. Uracil transport in via proton symport
   H+ [extracellular space] + Uracil [extracellular space] => H+ [cytosol] + Uracil [cytosol]
   Genes: CLOINNGCF_964252455_02700

101. L-valine transport via ABC system
   ATP [cytosol] + H2O [cytosol] + L-Valine [extracellular space] => ADP [cytosol] + H+ [cytosol] + Phosphate [cytosol] + L-Valine [cytosol]
   Genes: CLOINNGCF_964252455_05440 or CLOINNGCF_964252455_05445 or CLOINNGCF_964252455_17580 or (CLOINNGCF_964252455_14470 and CLOINNGCF_964252455_14475 and CLOINNGCF_964252455_14480 and CLOINNGCF_964252455_14485 and CLOINNGCF_964252455_14490)

102. L valine reversible transport via proton symport
   H+ [extracellular space] + L-Valine [extracellular space] => H+ [cytosol] + L-Valine [cytosol]
   Genes: CLOINNGCF_964252455_03970 or CLOINNGCF_964252455_21805 or (CLOINNGCF_964252455_03970 and CLOINNGCF_964252455_03975)

103. Xanthine transport in via proton symport
   H+ [extracellular space] + Xanthine [extracellular space] => H+ [cytosol] + Xanthine [cytosol]
   Genes: CLOINNGCF_964252455_06005

104. D-xylose transport via ABC system
   ATP [cytosol] + H2O [cytosol] + D-Xylose [extracellular space] => ADP [cytosol] + H+ [cytosol] + Phosphate [cytosol] + D-Xylose [cytosol]
   Genes: (CLOINNGCF_964252455_00805 and CLOINNGCF_964252455_00815) or (CLOINNGCF_964252455_09805 and CLOINNGCF_964252455_09810 and CLOINNGCF_964252455_09815)

105. D-xylose transport in via proton symport
   H+ [extracellular space] + D-Xylose [extracellular space] => H+ [cytosol] + D-Xylose [cytosol]
   Genes: CLOINNGCF_964252455_04070

106. Zinc transport via ABC system, EC 3.6.3.5
   ATP [cytosol] + H2O [cytosol] + Zinc [extracellular space] => ADP [cytosol] + H+ [cytosol] + Phosphate [cytosol] + Zinc [cytosol]
   Genes: CLOINNGCF_964252455_06700 or CLOINNGCF_964252455_09765 or CLOINNGCF_964252455_09885 or CLOINNGCF_964252455_17235 or CLOINNGCF_964252455_17710 or (CLOINNGCF_964252455_00025 and CLOINNGCF_964252455_09795) or (CLOINNGCF_964252455_06700 and CLOINNGCF_964252455_20090)

107. Facilitated diffusion
   Folate [extracellular space] => Folate [cytosol]
   Genes: CLOINNGCF_964252455_08480 and CLOINNGCF_964252455_08485 and CLOINNGCF_964252455_08490

108. Acetoin transport via ABC system
   R Acetoin [extracellular space] + ATP [cytosol] + H2O [cytosol] => R Acetoin [cytosol] + ADP [cytosol] + H+ [cytosol] + Phosphate [cytosol]
   Genes: CLOINNGCF_964252455_00075 or (CLOINNGCF_964252455_00080 and CLOINNGCF_964252455_03040 and CLOINNGCF_964252455_06500)

109. Acetoin efflux  via ABC system
   R Acetoin [cytosol] + ATP [cytosol] + H2O [cytosol] => R Acetoin [extracellular space] + ADP [cytosol] + H+ [cytosol] + Phosphate [cytosol]
   Genes: CLOINNGCF_964252455_00080 and CLOINNGCF_964252455_03040 and CLOINNGCF_964252455_06500

110. Choline transport via ABC system
   ATP [cytosol] + Choline [extracellular space] + H2O [cytosol] => ADP [cytosol] + Choline [cytosol] + H+ [cytosol] + Phosphate [cytosol]
   Genes: CLOINNGCF_964252455_07115 or CLOINNGCF_964252455_07485 or CLOINNGCF_964252455_20195 or (CLOINNGCF_964252455_07485 and CLOINNGCF_964252455_19380 and CLOINNGCF_964252455_19385)

111. T00114b
   ATP [cytosol] + Choline [cytosol] + H2O [cytosol] => ADP [cytosol] + Choline [extracellular space] + H+ [cytosol] + Phosphate [cytosol]

112. Cobalt (Co+2) transport via diffusion (extracellular to cytoplasm)
   Co2+ [cytosol] <=> Co2+ [extracellular space]
   Genes: CLOINNGCF_964252455_02255 or CLOINNGCF_964252455_17200 or CLOINNGCF_964252455_17355

113. Cobalt transport via ABC system
   ATP [cytosol] + Co2+ [extracellular space] + H2O [cytosol] => ADP [cytosol] + Co2+ [cytosol] + H+ [cytosol] + Phosphate [cytosol]
   Genes: CLOINNGCF_964252455_04510 or (CLOINNGCF_964252455_00025 and CLOINNGCF_964252455_09795) or (CLOINNGCF_964252455_08480 and CLOINNGCF_964252455_08485 and CLOINNGCF_964252455_08490)

114. Copper transport via ABC system, EC 3.6.3.4
   ATP [cytosol] + Copper [extracellular space] + H2O [cytosol] => ADP [cytosol] + Copper [cytosol] + H+ [cytosol] + Phosphate [cytosol]
   Genes: CLOINNGCF_964252455_04215 or CLOINNGCF_964252455_15255

115. Copper export via ATPase, EC 3.6.3.4
   ATP [cytosol] + Copper [cytosol] + H2O [cytosol] => ADP [cytosol] + Copper [extracellular space] + H+ [cytosol] + Phosphate [cytosol]
   Genes: CLOINNGCF_964252455_13220 or CLOINNGCF_964252455_15255

116. D-methionine transport via ABC system
   ATP [cytosol] + H2O [cytosol] + D-Methionine [extracellular space] => ADP [cytosol] + H+ [cytosol] + D-Methionine [cytosol] + Phosphate [cytosol]
   Genes: CLOINNGCF_964252455_01865 or CLOINNGCF_964252455_17580 or CLOINNGCF_964252455_18860 or (CLOINNGCF_964252455_01855 and CLOINNGCF_964252455_14990) or (CLOINNGCF_964252455_01855 and CLOINNGCF_964252455_15005) or (CLOINNGCF_964252455_01860 and CLOINNGCF_964252455_01865)

117. Methionine antiporter
   H+ [extracellular space] + D-Methionine [cytosol] => H+ [cytosol] + D-Methionine [extracellular space]
   Genes: CLOINNGCF_964252455_15050

118. Nickel transport via ABC system, EC 3.6.3.24
   ATP [cytosol] + H2O [cytosol] + Nickel [extracellular space] => ADP [cytosol] + H+ [cytosol] + Nickel [cytosol] + Phosphate [cytosol]
   Genes: CLOINNGCF_964252455_09885 or CLOINNGCF_964252455_15005 or CLOINNGCF_964252455_17710 or (CLOINNGCF_964252455_00025 and CLOINNGCF_964252455_09795)

119. Nickel transport in/out via permease(noH+)
   Nickel [cytosol] <=> Nickel [extracellular space]
   Genes: CLOINNGCF_964252455_02255

120. D-ribose transport via ABC system, EC 3.6.3.17
   ATP [cytosol] + H2O [cytosol] + D-Ribose [extracellular space] => ADP [cytosol] + H+ [cytosol] + Phosphate [cytosol] + D-Ribose [cytosol]
   Genes: CLOINNGCF_964252455_00805 or CLOINNGCF_964252455_00810 or CLOINNGCF_964252455_20090 or CLOINNGCF_964252455_22090 or (CLOINNGCF_964252455_00805 and CLOINNGCF_964252455_13645) or (CLOINNGCF_964252455_00805 and CLOINNGCF_964252455_00815 and CLOINNGCF_964252455_13645) or (CLOINNGCF_964252455_04355 and CLOINNGCF_964252455_04360 and CLOINNGCF_964252455_13630)

121. D ribose transport out via ABC system
   ATP [cytosol] + H2O [cytosol] + D-Ribose [cytosol] => ADP [cytosol] + H+ [cytosol] + Phosphate [cytosol] + D-Ribose [extracellular space]
   Genes: CLOINNGCF_964252455_00805 and CLOINNGCF_964252455_13645

Boundary reactions, extracellular space, both ways: Chloride.

Subsystem: Transport